A KEGG organism pathway
Organism: Streptococcus chenjunshii (Prokaryotes > Bacteria > Bacilli > Streptococcus)
Derived from the reference map by orthology, which does not show that the pathway is active here.
Only part of this genome's gene assignments is listed here.

## Reaction sequence 1 (genes listed for only part of it)
1. Acetyl-[acyl-carrier protein] + Malonyl-[acyl-carrier protein] => Acetoacetyl-[acp]. Acetyl-[acyl-carrier protein] + Malonyl-[acyl-carrier protein] <=> Acetoacetyl-[acp] + CO2 + Acyl-carrier protein (R04355, EC 2.3.1.179). Catalysed by 3-oxoacyl-[acyl-carrier-protein] synthase II: fabF (DDV21_010550).
2. Acetoacetyl-[acp] => (3R)-3-Hydroxybutanoyl-[acyl-carrier protein]. Reaction R04533.
3. (3R)-3-Hydroxybutanoyl-[acyl-carrier protein] => But-2-enoyl-[acyl-carrier protein]. (3R)-3-Hydroxybutanoyl-[acyl-carrier protein] <=> But-2-enoyl-[acyl-carrier protein] + H2O (R04428, EC 4.2.1.59). Catalysed by 3-hydroxyacyl-[acyl-carrier-protein] dehydratase: fabZ (DDV21_010540).
4. But-2-enoyl-[acyl-carrier protein] => Butyryl-[acp]. Butyryl-[acp] + NAD+ <=> But-2-enoyl-[acyl-carrier protein] + NADH + H+ (R04429, EC 1.3.1.9). Catalysed by enoyl-[acyl-carrier protein] reductase II: DDV21_003855, fabK (DDV21_010565).
5. Butyryl-[acp] + Malonyl-[acyl-carrier protein] => 3-Oxohexanoyl-[acp]. Butyryl-[acp] + Malonyl-[acyl-carrier protein] <=> 3-Oxohexanoyl-[acp] + CO2 + Acyl-carrier protein (R04952, EC 2.3.1.179). Catalysed by 3-oxoacyl-[acyl-carrier-protein] synthase II: fabF.
6. 3-Oxohexanoyl-[acp] => (3R)-3-Hydroxyhexanoyl-[acyl-carrier protein]. Reaction R04953.
7. (3R)-3-Hydroxyhexanoyl-[acyl-carrier protein] => trans-Hex-2-enoyl-[acp]. (3R)-3-Hydroxyhexanoyl-[acyl-carrier protein] <=> trans-Hex-2-enoyl-[acp] + H2O (R04954, EC 4.2.1.59). Catalysed by 3-hydroxyacyl-[acyl-carrier-protein] dehydratase: fabZ.
8. trans-Hex-2-enoyl-[acp] => Hexanoyl-[acp]. Hexanoyl-[acp] + NAD+ <=> trans-Hex-2-enoyl-[acp] + NADH + H+ (R04955, EC 1.3.1.9). Catalysed by enoyl-[acyl-carrier protein] reductase II: DDV21_003855, fabK.
9. Hexanoyl-[acp] + Malonyl-[acyl-carrier protein] => 3-Oxooctanoyl-[acp]. Hexanoyl-[acp] + Malonyl-[acyl-carrier protein] <=> 3-Oxooctanoyl-[acp] + CO2 + Acyl-carrier protein (R04957, EC 2.3.1.179). Catalysed by 3-oxoacyl-[acyl-carrier-protein] synthase II: fabF.
10. 3-Oxooctanoyl-[acp] => (3R)-3-Hydroxyoctanoyl-[acyl-carrier protein]. Reaction R04536.
11. (3R)-3-Hydroxyoctanoyl-[acyl-carrier protein] => trans-Oct-2-enoyl-[acp]. (3R)-3-Hydroxyoctanoyl-[acyl-carrier protein] <=> trans-Oct-2-enoyl-[acp] + H2O (R04537, EC 4.2.1.59). Catalysed by 3-hydroxyacyl-[acyl-carrier-protein] dehydratase: fabZ.
12. trans-Oct-2-enoyl-[acp] => Octanoyl-[acp]. Octanoyl-[acp] + NAD+ <=> trans-Oct-2-enoyl-[acp] + NADH + H+ (R04958, EC 1.3.1.9). Catalysed by enoyl-[acyl-carrier protein] reductase II: DDV21_003855, fabK.
13. Octanoyl-[acp] + Malonyl-[acyl-carrier protein] => 3-Oxodecanoyl-[acp]. Octanoyl-[acp] + Malonyl-[acyl-carrier protein] <=> 3-Oxodecanoyl-[acp] + CO2 + Acyl-carrier protein (R04960, EC 2.3.1.179). Catalysed by 3-oxoacyl-[acyl-carrier-protein] synthase II: fabF.
14. 3-Oxodecanoyl-[acp] => (3R)-3-Hydroxydecanoyl-[acyl-carrier protein]. Reaction R04534.
15. (3R)-3-Hydroxydecanoyl-[acyl-carrier protein] => trans-Dec-2-enoyl-[acp]. (3R)-3-Hydroxydecanoyl-[acyl-carrier protein] <=> trans-Dec-2-enoyl-[acp] + H2O (R04535, EC 4.2.1.59). Catalysed by 3-hydroxyacyl-[acyl-carrier-protein] dehydratase: fabZ.
16. trans-Dec-2-enoyl-[acp] => Decanoyl-[acp]. Decanoyl-[acp] + NAD+ <=> trans-Dec-2-enoyl-[acp] + NADH + H+ (R04961, EC 1.3.1.9). Catalysed by enoyl-[acyl-carrier protein] reductase II: DDV21_003855, fabK.
17. Decanoyl-[acp] + Malonyl-[acyl-carrier protein] => 3-Oxododecanoyl-[acp]. Decanoyl-[acp] + Malonyl-[acyl-carrier protein] <=> 3-Oxododecanoyl-[acp] + CO2 + Acyl-carrier protein (R04963, EC 2.3.1.179). Catalysed by 3-oxoacyl-[acyl-carrier-protein] synthase II: fabF.
18. 3-Oxododecanoyl-[acp] => (3R)-3-Hydroxydodecanoyl-[acyl-carrier protein]. Reaction R04964.
19. (3R)-3-Hydroxydodecanoyl-[acyl-carrier protein] => trans-Dodec-2-enoyl-[acp]. (3R)-3-Hydroxydodecanoyl-[acyl-carrier protein] <=> trans-Dodec-2-enoyl-[acp] + H2O (R04965, EC 4.2.1.59). Catalysed by 3-hydroxyacyl-[acyl-carrier-protein] dehydratase: fabZ.
20. trans-Dodec-2-enoyl-[acp] => Dodecanoyl-[acyl-carrier protein]. Dodecanoyl-[acyl-carrier protein] + NAD+ <=> trans-Dodec-2-enoyl-[acp] + NADH + H+ (R04724, EC 1.3.1.9). Catalysed by enoyl-[acyl-carrier protein] reductase II: DDV21_003855, fabK.
21. Dodecanoyl-[acyl-carrier protein] + Malonyl-[acyl-carrier protein] => 3-Oxotetradecanoyl-[acp]. Dodecanoyl-[acyl-carrier protein] + Malonyl-[acyl-carrier protein] <=> 3-Oxotetradecanoyl-[acp] + CO2 + Acyl-carrier protein (R04726, EC 2.3.1.179). Catalysed by 3-oxoacyl-[acyl-carrier-protein] synthase II: fabF.
22. 3-Oxotetradecanoyl-[acp] => (3R)-3-Hydroxytetradecanoyl-[acyl-carrier protein]. Reaction R04566.
23. (3R)-3-Hydroxytetradecanoyl-[acyl-carrier protein] => trans-Tetradec-2-enoyl-[acp]. (3R)-3-Hydroxytetradecanoyl-[acyl-carrier protein] <=> trans-Tetradec-2-enoyl-[acp] + H2O (R04568, EC 4.2.1.59). Catalysed by 3-hydroxyacyl-[acyl-carrier-protein] dehydratase: fabZ.
24. trans-Tetradec-2-enoyl-[acp] => Tetradecanoyl-[acp]. Tetradecanoyl-[acp] + NAD+ <=> trans-Tetradec-2-enoyl-[acp] + NADH + H+ (R04966, EC 1.3.1.9). Catalysed by enoyl-[acyl-carrier protein] reductase II: DDV21_003855, fabK.
25. Tetradecanoyl-[acp] + Malonyl-[acyl-carrier protein] => 3-Oxohexadecanoyl-[acp]. Tetradecanoyl-[acp] + Malonyl-[acyl-carrier protein] <=> 3-Oxohexadecanoyl-[acp] + CO2 + Acyl-carrier protein (R04968, EC 2.3.1.179). Catalysed by 3-oxoacyl-[acyl-carrier-protein] synthase II: fabF.
26. 3-Oxohexadecanoyl-[acp] => (3R)-3-Hydroxypalmitoyl-[acyl-carrier protein]. Reaction R04543.
27. (3R)-3-Hydroxypalmitoyl-[acyl-carrier protein] => trans-Hexadec-2-enoyl-[acp]. (3R)-3-Hydroxypalmitoyl-[acyl-carrier protein] <=> trans-Hexadec-2-enoyl-[acp] + H2O (R04544, EC 4.2.1.59). Catalysed by 3-hydroxyacyl-[acyl-carrier-protein] dehydratase: fabZ.
28. trans-Hexadec-2-enoyl-[acp] => Hexadecanoyl-[acp]. Hexadecanoyl-[acp] + NAD+ <=> trans-Hexadec-2-enoyl-[acp] + NADH + H+ (R04969, EC 1.3.1.9). Catalysed by enoyl-[acyl-carrier protein] reductase II: DDV21_003855, fabK.

## Further reactions
- 3-Oxohexanoyl-CoA <=> Butanoyl-CoA + Acetyl-CoA. Acetyl-CoA + Butanoyl-CoA <=> CoA + 3-Oxohexanoyl-CoA (R01177, EC 2.3.1.9). Catalysed by acetyl-CoA C-acetyltransferase: DDV21_003880.
- Acetoacetyl-CoA <=> Acetyl-CoA. 2 Acetyl-CoA <=> CoA + Acetoacetyl-CoA (R00238, EC 2.3.1.9). Catalysed by acetyl-CoA C-acetyltransferase: DDV21_003880.
- Acetyl-CoA => Malonyl-CoA. ATP + Acetyl-CoA + HCO3- <=> ADP + Orthophosphate + Malonyl-CoA (R00742, EC 6.4.1.2). Catalysed by acetyl-CoA carboxylase, biotin carboxylase subunit: accC (DDV21_010535).
- Malonyl-CoA => Malonyl-[acyl-carrier protein]. Malonyl-CoA + Acyl-carrier protein <=> CoA + Malonyl-[acyl-carrier protein] (R01626, EC 2.3.1.39). Catalysed by [acyl-carrier-protein] S-malonyltransferase: fabD (DDV21_010560).
- Hexadecanoyl-[acp] => 3-Oxostearoyl-[acp]. Hexadecanoyl-[acp] + Malonyl-[acyl-carrier protein] <=> 3-Oxostearoyl-[acp] + Acyl-carrier protein + CO2 (R07762, EC 2.3.1.179). Catalysed by 3-oxoacyl-[acyl-carrier-protein] synthase II: fabF.
- (3R)-3-Hydroxyoctadecanoyl-[acyl-carrier protein] => (2E)-Octadecenoyl-[acp]. (3R)-3-Hydroxyoctadecanoyl-[acyl-carrier protein] <=> (2E)-Octadecenoyl-[acp] + H2O (R07764, EC 2.3.1.-, 4.2.1.-). Catalysed by 3-hydroxyacyl-[acyl-carrier-protein] dehydratase: fabZ.
- (2E)-Octadecenoyl-[acp] => Octadecanoyl-[acyl-carrier protein]. (2E)-Octadecenoyl-[acp] + NADH + H+ <=> Octadecanoyl-[acyl-carrier protein] + NAD+ (R07765, EC 1.3.1.9). Catalysed by enoyl-[acyl-carrier protein] reductase II: DDV21_003855, fabK.

Name of this pathway: Fatty acid metabolism - Streptococcus chenjunshii
KEGG pathway schj01212
Class: Pathway map

## Modules complete in this genome
- Fatty acid biosynthesis, elongation (M00083)
